Model Exported from COBRA Toolbox (hongzhonglu/yeast_GEM_multi_omics_analysis): Dipeptidases
Organism: Saccharomyces cerevisiae S288C
10 reactions and 2 genes.

- H2O + Met-Ala <=> L-methionine + L-alanine in the cytoplasm. Methionine aminopeptidase 2 (MAP 2) (MetAP 2) (EC 3.4.11.18) (Peptidase M), encoded by MAP2 or MAP1. added after new annotation (PR #142)
- H2O + Gly-Met => L-methionine + L-glycine in the cytoplasm. dipeptidase, no gene assigned.
- H2O + Ala-Asp => L-aspartate + L-alanine in the cytoplasm. dipeptidase, no gene assigned.
- H2O + Ala-Glu => L-glutamate + L-alanine in the cytoplasm. L-alanyl-gamma-L-glutamate peptidase, no gene assigned.
- H2O + Ala-Gln => L-glutamine + L-alanine in the cytoplasm. cytosol nonspecific dipeptidase, no gene assigned.
- H2O + Ala-His => L-histidine + L-alanine in the cytoplasm. Cytosol non-specific dipeptidase, no gene assigned.
- H2O + Ala-Thr => L-alanine + L-threonine in the cytoplasm. Cytosol non-specific dipeptidase, no gene assigned.
- H2O + Gly-Asn => L-asparagine + L-glycine in the cytoplasm. Cytosol non-specific dipeptidase, no gene assigned.
- H2O + Gly-Gln => L-glutamine + L-glycine in the cytoplasm. Cytosol non-specific dipeptidase, no gene assigned.
- H2O + Gly-Glu => L-glutamate + L-glycine in the cytoplasm. cytosol nonspecific dipeptidase, no gene assigned.

Genes: MAP2, MAP1